One subsystem of 879307.3 (emmamglass/bacterialvaginosis_interactions), a genome-scale metabolic model of Gardnerella vaginalis 315-A: 7 reactions and 4 genes.
The model file names no subsystems; reactions are grouped by the subsystem or pathway that their identifiers have in BiGG, VMH, KEGG or MetaCyc, so a group may be only a fragment of its pathway.
Gene identifiers with a prefix, such as gvh:HMPREF9231_0993, appear to be sequence matches in KEGG and can belong to other species.

1. rxn04673, EC 2.5.1.-
   1-4-Dihydroxy-2-naphthoate + Phytyl diphosphate → Demethylphylloquinone + CO2 + PPi + 2 H+  (cytosol)
   Genes: gvh:HMPREF9231_0993

2. rxn04674, EC 2.1.1.163
   S-Adenosyl-L-methionine + Demethylphylloquinone → Vitamin K1 + S-Adenosyl-homocysteine + H+  (cytosol)
   Genes: mbar:MSBR2_2594

3. R08774, EC 2.1.1.201
   2-Polyprenyl-6-methoxy-1,4-benzoquinone + S-Adenosyl-L-methionine ⇌ 2-Polyprenyl-3-methyl-6-methoxy-1,4-benzoquinone + S-Adenosyl-homocysteine + H+  (cytosol)
   Genes: mbar:MSBR2_2594

4. S-Adenosyl-L-Methione:Demethylmenaquinone Methyltransferase, EC 2.1.1.163
   S-Adenosyl-L-methionine + 2dmmq7 ⇌ mql7 + S-Adenosyl-homocysteine + H+  (cytosol)
   Genes: mbar:MSBR2_2594

5. S-adenosyl-L-methione:demethylmenaquinol methyltransferase, EC 2.1.1.163
   Demethylmenaquinol + S-Adenosyl-L-methionine ⇌ Menaquinol + S-Adenosyl-homocysteine + H+  (cytosol)
   Genes: mbar:MSBR2_2594

6. rxn03397_c, EC 2.1.1.201
   2-Octaprenyl-6-methoxy-1,4-benzoquinone + S-Adenosyl-L-methionine → 2-Octaprenyl-3-methyl-6-methoxy-1,4-benzoquinone + S-Adenosyl-homocysteine + H+  (cytosol)
   Genes: mbar:MSBR2_2594

7. Tyrosine Transaminase, EC 2.6.1.1, 2.6.1.5, 2.6.1.57
   L-Tyrosine + 2-Oxoglutarate ⇌ L-Glutamate + p-hydroxyphenylpyruvate  (cytosol)
   Genes: gvh:HMPREF9231_1230 or gvg:HMPREF0421_21299

Subsystem: Ubiquinone and other terpenoid-quinone biosynthesis